AGORA2 Helicobacter pylori Hp M9: Peptide metabolism
Organism: Helicobacter pylori Hp M9
18 reactions and 2 genes.
Reactions are grouped by the subsystem they have in other AGORA2 strains.

reaction | equation | compartment | EC | gene rule | PMID
ALAASP1c: Hydrolysis of L-alanyl-L-aspartate | L-alanyl-L-aspartate + H2O ⇌ L-alanine + L-aspartate | cytoplasm | 3.4.11.23 | AYS56_RS06525 or AYS56_RS03290 | -
ALAGLN1c: Hydrolysis of L-alanyl-L-glutamine | L-alanyl-L-glutamine + H2O ⇌ L-alanine + L-glutamine | cytoplasm | 3.4.11.23 | AYS56_RS06525 or AYS56_RS03290 | -
ALAGLU1c: Hydrolysis of L-alanyl-L-glutamate | L-alanyl-L-glutamate + H2O ⇌ L-alanine + L-glutamate | cytoplasm | 3.4.11.23 | AYS56_RS06525 or AYS56_RS03290 | -
ALAGLY1c: Hydrolysis of L-alanylglycine | L-alanylglycine + H2O ⇌ L-alanine + Glycine | cytoplasm | 3.4.11.23 | AYS56_RS06525 or AYS56_RS03290 | -
ALAHIS1c: Hydrolysis of L-alanyl-L-histidine | L-alanyl-L-histidine + H2O ⇌ L-alanine + L-histidine | cytoplasm | 3.4.11.23 | AYS56_RS06525 or AYS56_RS03290 | -
ALALEU1c: Hydrolysis of L-alanyl-L-leucine | L-alanyl-L-leucine + H2O ⇌ L-alanine + L-leucine | cytoplasm | 3.4.11.23 | AYS56_RS06525 or AYS56_RS03290 | -
ALATHR1c: Hydrolysis of L-alanyl-L-threonine | L-alanyl-L-threonine + H2O ⇌ L-alanine + L-threonine | cytoplasm | 3.4.11.23 | AYS56_RS06525 or AYS56_RS03290 | -
METALA1c: Hydrolysis of L-methionyl-L-alanine | H2O + L-methionyl-L-alanine ⇌ L-alanine + L-methionine | cytoplasm | 3.4.11.23 | AYS56_RS06525 or AYS56_RS03290 | -
GLYMET1c: Hydrolysis of Glycyl-L-methionine | Glycyl-L-methionine + H2O ⇌ Glycine + L-methionine | cytoplasm | 3.4.11.23 | AYS56_RS06525 or AYS56_RS03290 | -
GLYASN1c: Hydrolysis of Glycyl-L-asparagine | Glycyl-L-asparagine + H2O ⇌ L-asparagine + Glycine | cytoplasm | 3.4.11.23 | AYS56_RS06525 or AYS56_RS03290 | -
GLYASP1c: Hydrolysis of Glycyl-L-aspartate | Glycyl-L-aspartate + H2O ⇌ L-aspartate + Glycine | cytoplasm | 3.4.11.23 | AYS56_RS06525 or AYS56_RS03290 | -
GLYGLN1c: Hydrolysis of Glycyl-L-glutamine | Glycyl-L-glutamine + H2O ⇌ L-glutamine + Glycine | cytoplasm | 3.4.11.23 | AYS56_RS06525 or AYS56_RS03290 | -
GLYGLU1c: Hydrolysis of Glycyl-L-glutamate | Glycyl-L-glutamate + H2O ⇌ L-glutamate + Glycine | cytoplasm | 3.4.11.23 | AYS56_RS06525 or AYS56_RS03290 | -
GLYLEUHYDROc: Hydrolysis of Glycylleucine | Glycylleucine + H2O ⇌ Glycine + L-leucine | cytoplasm | 3.4.11.2 | AYS56_RS06525 or AYS56_RS03290 | -
GLYPHEHYc: Hydrolysis of Glycylphenylalanine | Glycylphenylalanine + H2O ⇌ Glycine + L-phenylalanine | cytoplasm | 3.4.11.2 | AYS56_RS06525 or AYS56_RS03290 | -
GLYPROPRO1c: Hydrolysis of Prolylglycine | Glycylproline + H2O ⇌ Glycine + L-proline | cytoplasm | 3.4.13.18 | AYS56_RS06525 or AYS56_RS03290 | -
GLYTYR1c: Hydrolysis of Glycyl-L-tyrosine | Glycyl-L-tyrosine + H2O ⇌ Glycine + L-tyrosine | cytoplasm | 3.4.11.23 | AYS56_RS06525 or AYS56_RS03290 | -
AMPTASEGC: Gly-Cys aminopeptidase | Gly-Cys + H2O → L-cysteine + Glycine | cytoplasm | - | AYS56_RS06525 or AYS56_RS03290 | -

Genes: AYS56_RS06525, AYS56_RS03290